Phosphonate and phosphinate metabolism in Lactiplantibacillus plantarum subsp. plantarum
Subsystem of Lactobacillus plantarum subsp. plantarum ST-III (Tjmoutinho/Lactobacillus), a genome-scale metabolic model of Lactiplantibacillus plantarum subsp. plantarum. It holds 3 reactions and 3 genes.
The model file names no subsystems; reactions are grouped by the subsystem or pathway that their identifiers have in BiGG, VMH, KEGG or MetaCyc, so a group may be only a fragment of its pathway.

1. CTP:ethanolamine-phosphate cytidylyltransferase (rxn02961_c), EC 2.7.7.14
   CTP + Ciliatine <=> PPi + H+ + CMPciliatine  (cytosol)
   Genes: 889932_._4_._peg_._1237

2. (2-Aminoethyl)phosphonate:pyruvate aminotransferase (rxn02900_c), EC 2.6.1.37
   Pyruvate + Ciliatine <=> L-Alanine + Phosphonoacetaldehyde  (cytosol)
   Genes: 889932_._4_._peg_._542

3. 2-Phosphonoacetaldehyde phosphonohydrolase (rxn00537_c), EC 3.11.1.1
   H2O + Phosphonoacetaldehyde => Phosphate + H+ + Acetaldehyde  (cytosol)
   Genes: 889932_._4_._peg_._543